Terpenoid backbone biosynthesis - Acidithiobacillus sp. M4-SHS-6
KEGG pathway acms00900
Organism: Acidithiobacillus sp. M4-SHS-6 (Prokaryotes > Bacteria > other Pseudomonadota > Acidithiobacillus)
Projected from a reference pathway through KEGG orthologs, so not all of it need apply to this organism.
Only part of this genome's gene assignments is listed here.
Class: Metabolism > Metabolism of terpenoids and polyketides

Terpenoids, also known as isoprenoids, are a large class of natural products consisting of isoprene (C5) units. There are two biosynthetic pathways, the mevalonate pathway and the non-mevalonate pathway or the MEP/DOXP pathway, for the terpenoid building blocks: isopentenyl diphosphate (IPP) and dimethylallyl diphosphate (DMAPP). The action of prenyltransferases then generates higher-order building blocks: geranyl diphosphate (GPP), farsenyl diphosphate (FPP), and geranylgeranyl diphosphate (GGPP), which are the precursors of monoterpenoids (C10), sesquiterpenoids (C15), and diterpenoids (C20), respectively. Condensation of these building blocks gives rise to the precursors of sterols (C30) and carotenoids (C40). The MEP/DOXP pathway is absent in higher animals and fungi, but in green plants the MEP/DOXP and mevalonate pathways co-exist in separate cellular compartments. The MEP/DOXP pathway, operating in the plastids, is responsible for the formation of essential oil monoterpenes and linalyl acetate, some sesquiterpenes, diterpenes, and carotenoids and phytol. The mevalonate pathway, operating in the cytosol, gives rise to triterpenes, sterols, and most sesquiterpenes.

Reactions:
  1-Deoxy-D-xylulose 5-phosphate => 2-C-Methyl-D-erythritol 4-phosphate. 2-C-Methyl-D-erythritol 4-phosphate + NADP+ <=> 1-Deoxy-D-xylulose 5-phosphate + NADPH + H+ (R05688, EC 1.1.1.267). Catalysed by 1-deoxy-D-xylulose-5-phosphate reductoisomerase: ispC (ACJU26_07280).
  2-C-Methyl-D-erythritol 2,4-cyclodiphosphate => 1-Hydroxy-2-methyl-2-butenyl 4-diphosphate. 2-C-Methyl-D-erythritol 2,4-cyclodiphosphate + 2 Reduced ferredoxin <=> 1-Hydroxy-2-methyl-2-butenyl 4-diphosphate + H2O + 2 Oxidized ferredoxin (R08689, EC 1.17.7.1). Catalysed by (E)-4-hydroxy-3-methylbut-2-enyl-diphosphate synthase: ispG (ACJU26_08475).
  2-C-Methyl-D-erythritol 2,4-cyclodiphosphate => 1-Hydroxy-2-methyl-2-butenyl 4-diphosphate. 1-Hydroxy-2-methyl-2-butenyl 4-diphosphate + H2O + Oxidized flavodoxin <=> 2-C-Methyl-D-erythritol 2,4-cyclodiphosphate + Reduced flavodoxin (R10859, EC 1.17.7.3). Catalysed by (E)-4-hydroxy-3-methylbut-2-enyl-diphosphate synthase: ispG.
  trans,trans-Farnesyl diphosphate => di-trans,poly-cis-Undecaprenyl diphosphate. trans,trans-Farnesyl diphosphate + 8 Isopentenyl diphosphate <=> di-trans,poly-cis-Undecaprenyl diphosphate + 8 Diphosphate (R06447, EC 2.5.1.31). Catalysed by undecaprenyl diphosphate synthase: uppS (ACJU26_07270).
